Pathway: Biosynthesis of secondary metabolites - Pseudomonas khavaziana (part 2 of 2)
KEGG pathway pkv01110
Organism: Pseudomonas khavaziana (Prokaryotes > Bacteria > other Gammaproteobacteria > Pseudomonas)
The steps and any description are KEGG's general ones. This genome's genes are matched to them by orthology.
Only part of this genome's gene assignments is listed here.

## Further reactions
* L-Arogenate <=> L-Phenylalanine. L-Arogenate <=> L-Phenylalanine + H2O + CO2 (R00691, EC 4.2.1.51). Catalysed by chorismate mutase / prephenate dehydratase: pheA.
* O-Acetyl-L-serine + Hydrogen sulfide <=> L-Cysteine. O-Acetyl-L-serine + Hydrogen sulfide <=> L-Cysteine + Acetate (R00897, EC 2.5.1.47). Catalysed by cysteine synthase: QYQ93_21575.
* 3-Dehydroshikimate <=> 3,4-Dihydroxybenzoate. 3-Dehydroshikimate <=> 3,4-Dihydroxybenzoate + H2O (R01627, EC 4.2.1.118). Catalysed by 3-dehydroshikimate dehydratase: quiC (QYQ93_25290).
* L-Glutamate + L-Cysteine => gamma-L-Glutamyl-L-cysteine. ATP + L-Glutamate + L-Cysteine <=> ADP + Orthophosphate + gamma-L-Glutamyl-L-cysteine (R00894, EC 6.3.2.2). Catalysed by glutamate---cysteine ligase: gshA (QYQ93_02215).
* trans,trans-Farnesyl diphosphate <=> di-trans,poly-cis-Undecaprenyl diphosphate. trans,trans-Farnesyl diphosphate + 8 Isopentenyl diphosphate <=> di-trans,poly-cis-Undecaprenyl diphosphate + 8 Diphosphate (R06447, EC 2.5.1.31). Catalysed by undecaprenyl diphosphate synthase: uppS (QYQ93_07325).
* Acyl-carrier protein + Malonyl-CoA <=> Malonyl-[acyl-carrier protein]. Malonyl-CoA + Acyl-carrier protein <=> CoA + Malonyl-[acyl-carrier protein] (R01626, EC 2.3.1.39). Catalysed by [acyl-carrier-protein] S-malonyltransferase: fabD (QYQ93_21985).
* Acetyl-CoA <=> Malonyl-CoA. ATP + Acetyl-CoA + HCO3- <=> ADP + Orthophosphate + Malonyl-CoA (R00742, EC 6.4.1.2). Catalysed by acetyl-CoA carboxylase, biotin carboxylase subunit: accC (QYQ93_03955); acetyl-CoA carboxylase carboxyl transferase subunit beta: accD (QYQ93_19400); acetyl-CoA carboxylase biotin carboxyl carrier protein: accB (QYQ93_03960).
* Acetate <=> Acetyl-CoA. ATP + Acetate + CoA <=> AMP + Diphosphate + Acetyl-CoA (R00235, EC 6.2.1.1). Catalysed by acetyl-CoA synthetase: QYQ93_14460.
* Propanoyl-CoA + Acetyl-CoA <=> 2-Methylacetoacetyl-CoA. Propanoyl-CoA + Acetyl-CoA <=> CoA + 2-Methylacetoacetyl-CoA (R00927, EC 2.3.1.16). Catalysed by acetyl-CoA acyltransferase: QYQ93_20035.
* Malonyl-CoA <=> Dodecanoyl-[acyl-carrier protein]. Malonyl-CoA + Acetyl-CoA <=> Dodecanoyl-[acyl-carrier protein] (R11671). Catalysed by [acyl-carrier-protein] S-malonyltransferase: fabD.
* 4-Hydroxybenzoyl-CoA <=> 4-Hydroxybenzoate. 4-Hydroxybenzoyl-CoA + H2O <=> 4-Hydroxybenzoate + CoA (R01301, EC 3.1.2.23). Catalysed by 4-hydroxybenzoyl-CoA thioesterase: ybgC (QYQ93_23190).
* Phosphoenolpyruvate + Glycerone <=> Pyruvate + Glycerone phosphate (R01012, EC 2.7.1.121). Catalysed by phosphoenolpyruvate---glycerone phosphotransferase subunit DhaK: QYQ93_16780.
* Pyruvate <=> Phosphoenolpyruvate. ATP + Pyruvate + H2O <=> AMP + Phosphoenolpyruvate + Orthophosphate (R00199, EC 2.7.9.2). Catalysed by pyruvate, water dikinase: ppsA (QYQ93_21550).
* Pyruvate <=> Phosphoenolpyruvate. ATP + Pyruvate <=> ADP + Phosphoenolpyruvate (R00200, EC 2.7.1.40). Catalysed by pyruvate kinase: pyk (QYQ93_09750), pyk (QYQ93_23380).
* Pyruvate <=> Acetyl-CoA. Pyruvate + CoA + NAD+ <=> Acetyl-CoA + CO2 + NADH + H+ (R00209, EC 1.2.1.104). Catalysed by pyruvate dehydrogenase E1 component: aceE (QYQ93_03205), aceE (QYQ93_18255); dihydrolipoyl dehydrogenase: lpdA; pyruvate dehydrogenase E2 component (dihydrolipoyllysine-residue acetyltransferase): aceF (QYQ93_03200).
* 4-Coumarate <=> 4-Hydroxystyrene. 4-Coumarate <=> 4-Hydroxystyrene + CO2 (R02952, EC 4.1.1.102). Catalysed by flavin prenyltransferase: ubiX.
* 3,4-Dihydroxy-L-phenylalanine <=> Dopamine. 3,4-Dihydroxy-L-phenylalanine <=> Dopamine + CO2 (R02080, EC 4.1.1.28). Catalysed by aromatic-L-amino-acid/L-tryptophan decarboxylase: QYQ93_06360.
* L-Tyrosine <=> Tyramine. L-Tyrosine <=> Tyramine + CO2 (R00736, EC 4.1.1.28). Catalysed by aromatic-L-amino-acid/L-tryptophan decarboxylase: QYQ93_06360.
* Dimethylallyl diphosphate <=> tRNA containing 6-isopentenyladenosine. Dimethylallyl diphosphate + tRNA adenine <=> Diphosphate + tRNA containing 6-isopentenyladenosine (R01122, EC 2.5.1.75). Catalysed by tRNA dimethylallyltransferase: miaA (QYQ93_03455).
* Dimethylallyl diphosphate <=> 1-Hydroxy-2-methyl-2-butenyl 4-diphosphate. Dimethylallyl diphosphate + 2 Oxidized ferredoxin + H2O <=> 1-Hydroxy-2-methyl-2-butenyl 4-diphosphate + 2 Reduced ferredoxin + 2 H+ (R08210, EC 1.17.7.4). Catalysed by 4-hydroxy-3-methylbut-2-en-1-yl diphosphate reductase: ispH.
* Menaquinone <=> Menaquinol. Menaquinone + H+ + NADH <=> Menaquinol + NAD+ (R02964, EC 1.6.5.2). Catalysed by NAD(P)H dehydrogenase (quinone): wrbA (QYQ93_17550).
* (1R,6R)-1,4,5,5a,6,9-Hexahydrophenazine-1,6-dicarboxylate <=> (1R,10aS)-1,4,10,10a-Tetrahydrophenazine-1,6-dicarboxylate. (1R,6R)-1,4,5,5a,6,9-Hexahydrophenazine-1,6-dicarboxylate + Oxygen <=> (1R,10aS)-1,4,10,10a-Tetrahydrophenazine-1,6-dicarboxylate + Hydrogen peroxide (R11489, EC 1.10.3.16). Catalysed by dihydrophenazinedicarboxylate synthase: phzG.
* (1R,10aS)-1,4,10,10a-Tetrahydrophenazine-1,6-dicarboxylate <=> (5aS)-5,5a-Dihydrophenazine-1,6-dicarboxylate. (1R,10aS)-1,4,10,10a-Tetrahydrophenazine-1,6-dicarboxylate + Oxygen <=> (5aS)-5,5a-Dihydrophenazine-1,6-dicarboxylate + Hydrogen peroxide (R11490, EC 1.10.3.16). Catalysed by dihydrophenazinedicarboxylate synthase: phzG.
* Phylloquinol <=> Phylloquinone. Phylloquinone + NADH + H+ <=> Phylloquinol + NAD+ (R03816, EC 1.6.5.2). Catalysed by NAD(P)H dehydrogenase (quinone): wrbA.
* 2-Oxoglutarate <=> Succinyl-CoA. 2-Oxoglutarate + CoA + NAD+ <=> Succinyl-CoA + CO2 + NADH + H+ (R08549, EC 1.2.1.105). Catalysed by dihydrolipoyl dehydrogenase: lpdA; 2-oxoglutarate dehydrogenase E2 component (dihydrolipoamide succinyltransferase): odhB (QYQ93_09870).
* L-Glutamate <=> 2-Oxoglutarate. 2 L-Glutamate + NADP+ <=> L-Glutamine + 2-Oxoglutarate + NADPH + H+ (R00114, EC 1.4.1.13). Catalysed by glutamate synthase (NADPH) large chain: gltB (QYQ93_02960).
* L-Glutamate <=> L-Glutamyl 5-phosphate. ATP + L-Glutamate <=> ADP + L-Glutamyl 5-phosphate (R00239, EC 2.7.2.11). Catalysed by glutamate 5-kinase: proB (QYQ93_24280).
* L-Glutamate <=> N-Acetyl-L-glutamate. Acetyl-CoA + L-Glutamate <=> CoA + N-Acetyl-L-glutamate (R00259, EC 2.3.1.1). Catalysed by glutamate N-acetyltransferase / amino-acid N-acetyltransferase: argJ (QYQ93_23285); amino-acid N-acetyltransferase: argA (QYQ93_27975).
* N-Acetyl-L-glutamate <=> N-Acetyl-L-glutamate 5-phosphate. ATP + N-Acetyl-L-glutamate <=> ADP + N-Acetyl-L-glutamate 5-phosphate (R02649, EC 2.7.2.8). Catalysed by acetylglutamate kinase: argB (QYQ93_00125).
* L-Glutamate + L-Aspartate 4-semialdehyde <=> 2-Oxoglutarate + L-2,4-Diaminobutanoate (R06977, EC 2.6.1.76). Catalysed by diaminobutyrate-2-oxoglutarate transaminase: ectB (QYQ93_01820).
* Uroporphyrinogen I <=> Coproporphyrinogen I. Uroporphyrinogen I <=> Coproporphyrinogen I + 4 CO2 (R04972, EC 4.1.1.37). Catalysed by uroporphyrinogen decarboxylase: hemE.
* Heme <=> Heme O. Heme + H2O + trans,trans-Farnesyl diphosphate <=> Heme O + Diphosphate (R07411, EC 2.5.1.141). Catalysed by heme o synthase: cyoE (QYQ93_01270), cyoE (QYQ93_24115).
* 3-Phospho-D-glycerate <=> 3-Phosphonooxypyruvate. 3-Phospho-D-glycerate + NAD+ <=> 3-Phosphonooxypyruvate + NADH + H+ (R01513, EC 1.1.1.95). Catalysed by D-3-phosphoglycerate dehydrogenase / 2-oxoglutarate reductase: serA (QYQ93_27825).
* L-Serine <=> Pyruvate. L-Serine <=> Pyruvate + Ammonia (R00220, EC 4.3.1.19). Catalysed by threonine dehydratase: ilvA (QYQ93_27785).
* L-Serine <=> O-Phospho-L-serine. O-Phospho-L-serine + H2O <=> L-Serine + Orthophosphate (R00582, EC 3.1.3.3). Catalysed by phosphoserine phosphatase: serB (QYQ93_03385); phosphoserine / homoserine phosphotransferase: thrH.
* O-Phospho-L-serine <=> 3-Phosphonooxypyruvate. O-Phospho-L-serine + 2-Oxoglutarate <=> 3-Phosphonooxypyruvate + L-Glutamate (R04173, EC 2.6.1.52). Catalysed by phosphoserine aminotransferase: serC (QYQ93_09080).
* L-Homocysteine <=> L-Methionine. 5-Methyltetrahydrofolate + L-Homocysteine <=> Tetrahydrofolate + L-Methionine (R00946, EC 2.1.1.13). Catalysed by 5-methyltetrahydrofolate--homocysteine methyltransferase: metH (QYQ93_12995).
* 2-(2'-Methylthio)ethylmalic acid <=> 3-(2'-Methylthio)ethylmalic acid (R08620, EC 4.2.1.170). Catalysed by 3-isopropylmalate/(R)-2-methylmalate dehydratase large subunit: leuC.
* L-Homocysteine <=> L-Methionine. 5-Methyltetrahydropteroyltri-L-glutamate + L-Homocysteine <=> Tetrahydropteroyltri-L-glutamate + L-Methionine (R04405, EC 2.1.1.14). Catalysed by 5-methyltetrahydropteroyltriglutamate--homocysteine methyltransferase: metE (QYQ93_12595).
* D-Glycerate <=> 2-Phospho-D-glycerate. D-Glycerate + ATP <=> 2-Phospho-D-glycerate + ADP (R08572, EC 2.7.1.165). Catalysed by glycerate 2-kinase: QYQ93_14945.
* 2-Phospho-D-glycerate <=> Phosphoenolpyruvate. 2-Phospho-D-glycerate <=> Phosphoenolpyruvate + H2O (R00658, EC 4.2.1.11). Catalysed by enolase 1/2/3: eno (QYQ93_07405).
* 2-Phospho-D-glycerate <=> 3-Phospho-D-glycerate (R01518, EC 5.4.2.12). Catalysed by 2,3-bisphosphoglycerate-independent phosphoglycerate mutase: gpmI (QYQ93_02580).
* Ammonia <=> L-Glutamine. L-Glutamine + H2O <=> L-Glutamate + Ammonia (R00256, EC 3.5.1.2, 6.3.5.5). Catalysed by glutaminase: glsB (QYQ93_12535); carbamoyl-phosphate synthase large subunit: carB; carbamoyl-phosphate synthase small subunit: carA.
* L-Proline <=> (S)-1-Pyrroline-5-carboxylate. L-Proline + NAD+ <=> (S)-1-Pyrroline-5-carboxylate + NADH + H+ (R01248, EC 1.5.1.2). Catalysed by pyrroline-5-carboxylate reductase: proC (QYQ93_27480).
* L-Proline <=> (S)-1-Pyrroline-5-carboxylate. L-Proline + NADP+ <=> (S)-1-Pyrroline-5-carboxylate + NADPH + H+ (R01251, EC 1.5.1.2). Catalysed by pyrroline-5-carboxylate reductase: proC.
* L-Proline <=> (S)-1-Pyrroline-5-carboxylate. L-Proline + Quinone <=> (S)-1-Pyrroline-5-carboxylate + Hydroquinone (R01253, EC 1.5.5.2). Catalysed by RHH-type transcriptional regulator, proline utilization regulon repressor / proline dehydrogenase / delta 1-pyrroline-5-carboxylate dehydrogenase: putA (QYQ93_03160).
* ATP + Glycerol <=> ADP + sn-Glycerol 3-phosphate (R00847, EC 2.7.1.30). Catalysed by glycerol kinase: glpK (QYQ93_06640).
* CDP-diacylglycerol <=> Phosphatidylserine. CDP-diacylglycerol + L-Serine <=> CMP + Phosphatidylserine (R01800, EC 2.7.8.8). Catalysed by CDP-diacylglycerol---serine O-phosphatidyltransferase: pssA (QYQ93_13895); CDP-diacylglycerol---serine O-phosphatidyltransferase: pssA (QYQ93_24550).
* Phosphatidylserine <=> Phosphatidylethanolamine. Phosphatidylserine <=> Phosphatidylethanolamine + CO2 (R02055, EC 4.1.1.65). Catalysed by phosphatidylserine decarboxylase: asd (QYQ93_03390).
* 1,2-Diacyl-sn-glycerol <=> Phosphatidate. ATP + 1,2-Diacyl-sn-glycerol <=> ADP + Phosphatidate (R02240, EC 2.7.1.107). Catalysed by diacylglycerol kinase (ATP): QYQ93_06995.
* ADP <=> ATP. ATP + NDP <=> ADP + Nucleoside triphosphate (R00331, EC 2.7.4.6). Catalysed by nucleoside-diphosphate kinase: ndk (QYQ93_23945).
* N-Acetyl-L-glutamate 5-semialdehyde <=> N-Acetyl-L-glutamate 5-phosphate. N-Acetyl-L-glutamate 5-semialdehyde + Orthophosphate + NADP+ <=> N-Acetyl-L-glutamate 5-phosphate + NADPH + H+ (R03443, EC 1.2.1.38). Catalysed by N-acetyl-gamma-glutamyl-phosphate reductase: argC (QYQ93_26425).
* sn-Glycerol 3-phosphate <=> Glycerone phosphate. sn-Glycerol 3-phosphate + FAD <=> Glycerone phosphate + FADH2 (R00848, EC 1.1.5.3). Catalysed by glycerol-3-phosphate dehydrogenase: glpD (QYQ93_06630).
* sn-Glycerol 3-phosphate <=> 1-Acyl-sn-glycerol 3-phosphate. sn-Glycerol 3-phosphate + Acyl-CoA <=> 1-Acyl-sn-glycerol 3-phosphate + CoA (R00851, EC 2.3.1.15). Catalysed by glycerol-3-phosphate O-acyltransferase: plsB (QYQ93_07230).
* sn-Glycerol 3-phosphate <=> 1-Acyl-sn-glycerol 3-phosphate. Acyl phosphate + sn-Glycerol 3-phosphate <=> 1-Acyl-sn-glycerol 3-phosphate + Orthophosphate (R12241, EC 2.3.1.275). Catalysed by acyl phosphate:glycerol-3-phosphate acyltransferase: plsY (QYQ93_26600).
* D-Ribulose 5-phosphate <=> D-Xylulose 5-phosphate (R01529, EC 5.1.3.1). Catalysed by ribulose-phosphate 3-epimerase: rpe (QYQ93_26505).
* 2-Polyprenyl-6-methoxyphenol <=> 2-Polyprenyl-6-methoxy-1,4-benzoquinone. 2-Polyprenyl-6-methoxyphenol + Oxygen <=> 2-Polyprenyl-6-methoxy-1,4-benzoquinone + H2O (R08773, EC 1.14.13.-). Catalysed by 2-octaprenyl-6-methoxyphenol hydroxylase: ubiH.
* 2-Polyprenyl-6-methoxy-1,4-benzoquinone <=> 2-Polyprenyl-3-methyl-6-methoxy-1,4-benzoquinone. 2-Polyprenyl-6-methoxy-1,4-benzoquinone + S-Adenosyl-L-methionine <=> 2-Polyprenyl-3-methyl-6-methoxy-1,4-benzoquinone + S-Adenosyl-L-homocysteine (R08774). Catalysed by demethylmenaquinone methyltransferase / 2-methoxy-6-polyprenyl-1,4-benzoquinol methylase: ubiE.
* D-Fructose 1,6-bisphosphate <=> Glycerone phosphate + D-Glyceraldehyde 3-phosphate (R01068, EC 4.1.2.13). Catalysed by fructose-bisphosphate aldolase, class II: fba (QYQ93_27150).
* D-Glyceraldehyde 3-phosphate <=> Glycerone phosphate (R01015, EC 5.3.1.1). Catalysed by triosephosphate isomerase (TIM): tpiA (QYQ93_24755).
* D-Glyceraldehyde 3-phosphate <=> 3-Phospho-D-glyceroyl phosphate. D-Glyceraldehyde 3-phosphate + Orthophosphate + NAD+ <=> 3-Phospho-D-glyceroyl phosphate + NADH + H+ (R01061, EC 1.2.1.12). Catalysed by glyceraldehyde 3-phosphate dehydrogenase (phosphorylating): QYQ93_08805.
* D-Ribose 5-phosphate <=> D-Ribulose 5-phosphate (R01056, EC 5.3.1.6). Catalysed by ribose 5-phosphate isomerase A: rpiA (QYQ93_27790); ribose 5-phosphate isomerase B: rpiB (QYQ93_16750).
* D-Glyceraldehyde 3-phosphate + Sedoheptulose 7-phosphate <=> D-Erythrose 4-phosphate + D-Fructose 6-phosphate. Sedoheptulose 7-phosphate + D-Glyceraldehyde 3-phosphate <=> D-Erythrose 4-phosphate + D-Fructose 6-phosphate (R08575, EC 2.2.1.2). Catalysed by transaldolase: tal (QYQ93_08890), tal (QYQ93_17260).
* 2-Oxoadipate <=> Glutaryl-CoA. 2-Oxoadipate + CoA + NAD+ <=> Glutaryl-CoA + CO2 + NADH + H+ (R01933, EC 1.2.1.-). Catalysed by dihydrolipoyl dehydrogenase: lpdA; 2-oxoglutarate dehydrogenase E2 component (dihydrolipoamide succinyltransferase): odhB.
* Indole <=> L-Tryptophan. L-Serine + Indole <=> L-Tryptophan + H2O (R00674, EC 4.2.1.20). Catalysed by tryptophan synthase alpha chain: trpA.
* L-Arginine <=> L-Citrulline. L-Arginine + H2O <=> L-Citrulline + Ammonia (R00552, EC 3.5.3.6). Catalysed by arginine deiminase: arcA (QYQ93_23060).
* L-Arginine <=> Agmatine. L-Arginine <=> Agmatine + CO2 (R00566, EC 4.1.1.19). Catalysed by arginine decarboxylase: speA (QYQ93_04000).
* Agmatine <=> N-Carbamoylputrescine. Agmatine + H2O <=> N-Carbamoylputrescine + Ammonia (R01416, EC 3.5.3.12). Catalysed by agmatine deiminase: aguA (QYQ93_02385).
* (S)-Malate <=> Oxaloacetate. (S)-Malate + Quinone <=> Oxaloacetate + Hydroquinone (R00361, EC 1.1.5.4). Catalysed by malate dehydrogenase (quinone): mqo (QYQ93_05475), mqo (QYQ93_08930).
* D-Glucose 1-phosphate <=> alpha-D-Glucose 6-phosphate (R00959, EC 5.4.2.2). Catalysed by phosphoglucomutase: pgm (QYQ93_14300).
* alpha-D-Glucose 6-phosphate <=> beta-D-Glucose 6-phosphate (R02739, EC 5.3.1.9). Catalysed by glucose-6-phosphate isomerase: pgi (QYQ93_24675).
* beta-D-Glucose 6-phosphate <=> D-Glucono-1,5-lactone 6-phosphate. beta-D-Glucose 6-phosphate + NADP+ <=> D-Glucono-1,5-lactone 6-phosphate + NADPH + H+ (R02736, EC 1.1.1.363, 1.1.1.49). Catalysed by glucose-6-phosphate 1-dehydrogenase: zwf (QYQ93_13145), zwf (QYQ93_22835).
* D-Glucono-1,5-lactone 6-phosphate <=> 6-Phospho-D-gluconate. D-Glucono-1,5-lactone 6-phosphate + H2O <=> 6-Phospho-D-gluconate (R02035, EC 3.1.1.31). Catalysed by 6-phosphogluconolactonase: pgl (QYQ93_22830); 6-phosphogluconolactonase: QYQ93_16435.
* 6-Phospho-D-gluconate <=> D-Ribulose 5-phosphate. 6-Phospho-D-gluconate + NADP+ <=> D-Ribulose 5-phosphate + CO2 + NADPH + H+ (R01528, EC 1.1.1.44). Catalysed by 6-phosphogluconate dehydrogenase: gnd (QYQ93_13140).
* 6-Phospho-D-gluconate <=> D-Ribulose 5-phosphate. 6-Phospho-D-gluconate + NAD+ <=> D-Ribulose 5-phosphate + CO2 + NADH + H+ (R10221, EC 1.1.1.343). Catalysed by 6-phosphogluconate dehydrogenase: gnd.
* beta-D-Glucose 6-phosphate <=> D-Glucono-1,5-lactone 6-phosphate. beta-D-Glucose 6-phosphate + NAD+ <=> D-Glucono-1,5-lactone 6-phosphate + NADH + H+ (R10907, EC 1.1.1.363). Catalysed by glucose-6-phosphate 1-dehydrogenase: zwf.
* alpha-D-Glucose 6-phosphate <=> beta-D-Fructose 6-phosphate (R02740, EC 5.3.1.9). Catalysed by glucose-6-phosphate isomerase: pgi.
* alpha-D-Glucose 6-phosphate <=> D-Fructose 6-phosphate (R13199, EC 5.3.1.9). Catalysed by glucose-6-phosphate isomerase: pgi.
* D-Glucose 1-phosphate <=> D-Glucose 6-phosphate (R08639, EC 5.4.2.2). Catalysed by phosphoglucomutase: pgm.
* D-Glucose 6-phosphate <=> D-Fructose 6-phosphate (R00771, EC 5.3.1.9). Catalysed by glucose-6-phosphate isomerase: pgi.
* 1D-myo-Inositol 3-phosphate <=> myo-Inositol. 1D-myo-Inositol 3-phosphate + H2O <=> myo-Inositol + Orthophosphate (R01187, EC 3.1.3.25). Catalysed by myo-inositol-1(or 4)-monophosphatase: suhB (QYQ93_24000).
* myo-Inositol <=> 2,4,6/3,5-Pentahydroxycyclohexanone. myo-Inositol + NAD+ <=> 2,4,6/3,5-Pentahydroxycyclohexanone + NADH + H+ (R01183, EC 1.1.1.18). Catalysed by myo-inositol 2-dehydrogenase / D-chiro-inositol 1-dehydrogenase: QYQ93_11995.
* Starch <=> D-Glucose 1-phosphate. Starch + Orthophosphate <=> Amylose + D-Glucose 1-phosphate (R02111, EC 2.4.1.1). Catalysed by 4-alpha-glucanotransferase: malQ (QYQ93_15840).
* Starch <=> Maltose + Dextrin. Starch <=> Dextrin + Maltose (R02112, EC 3.2.1.1). Catalysed by maltose alpha-D-glucosyltransferase / alpha-amylase: treS (QYQ93_13545).
* Maltodextrin <=> Maltose. Maltodextrin + H2O <=> Maltose (R11262, EC 3.2.1.1). Catalysed by maltose alpha-D-glucosyltransferase / alpha-amylase: treS.
* Succinate <=> Succinyl-CoA. ATP + Succinate + CoA <=> ADP + Orthophosphate + Succinyl-CoA (R00405, EC 6.2.1.5). Catalysed by succinyl-CoA synthetase alpha subunit: sucD (QYQ93_09885); succinyl-CoA synthetase beta subunit: sucC (QYQ93_09880).
* Succinate <=> Fumarate. Quinone + Succinate <=> Hydroquinone + Fumarate (R02164, EC 1.3.5.1). Catalysed by succinate dehydrogenase flavoprotein subunit: sdhA (QYQ93_09855); succinate dehydrogenase cytochrome b subunit: sdhC (QYQ93_09845); succinate dehydrogenase membrane anchor subunit: sdhD (QYQ93_09850).
* L-Threonine <=> 2-Oxobutanoate. L-Threonine <=> 2-Oxobutanoate + Ammonia (R00996, EC 4.3.1.19). Catalysed by threonine dehydratase: ilvA.
* Fe-coproporphyrin III <=> Coproporphyrin III. Fe-coproporphyrin III + 2 H+ <=> Coproporphyrin III + Fe2+ (R11329, EC 4.99.1.9). Catalysed by protoporphyrin/coproporphyrin ferrochelatase: hemH.
* AMP <=> ADP. ATP + AMP <=> 2 ADP (R00127, EC 2.7.4.3). Catalysed by adenylate kinase: adk (QYQ93_07160).
* IMP <=> 1-(5'-Phosphoribosyl)-5-formamido-4-imidazolecarboxamide. IMP + H2O <=> 1-(5'-Phosphoribosyl)-5-formamido-4-imidazolecarboxamide (R01127, EC 3.5.4.10). Catalysed by phosphoribosylaminoimidazolecarboxamide formyltransferase / IMP cyclohydrolase: purH (QYQ93_03930).
* IMP <=> Xanthosine 5'-phosphate. IMP + NAD+ + H2O <=> Xanthosine 5'-phosphate + NADH + H+ (R01130, EC 1.1.1.205). Catalysed by IMP dehydrogenase: guaB (QYQ93_23850).
* Xanthosine 5'-phosphate <=> Xanthine. Xanthosine 5'-phosphate + Diphosphate <=> Xanthine + 5-Phospho-alpha-D-ribose 1-diphosphate (R02142, EC 2.4.2.22). Catalysed by xanthine phosphoribosyltransferase: QYQ93_00010.
* Xanthosine 5'-phosphate <=> Xanthosine. Xanthosine 5'-phosphate + H2O <=> Xanthosine + Orthophosphate (R02719, EC 3.1.3.5). Catalysed by 5'/3'-nucleotidase: surE (QYQ93_07450).
* Sulfate <=> Adenylyl sulfate. ATP + Sulfate <=> Diphosphate + Adenylyl sulfate (R00529, EC 2.7.7.4). Catalysed by bifunctional enzyme CysN/CysC: cysN (QYQ93_04735); sulfate adenylyltransferase subunit 2: cysD (QYQ93_04730).
* L-Asparagine <=> L-Aspartate. ATP + L-Aspartate + L-Glutamine + H2O <=> AMP + Diphosphate + L-Asparagine + L-Glutamate (R00578, EC 6.3.5.4). Catalysed by asparagine synthase (glutamine-hydrolysing): QYQ93_20055.
* N-Acetylornithine <=> L-Ornithine. N-Acetylornithine + H2O <=> Acetate + L-Ornithine (R00669, EC 3.5.1.16). Catalysed by acetylornithine deacetylase: argE (QYQ93_16990), argE (QYQ93_27980).
* 5-Phosphoribosylamine <=> 5-Phospho-alpha-D-ribose 1-diphosphate. 5-Phosphoribosylamine + Diphosphate + L-Glutamate <=> L-Glutamine + 5-Phospho-alpha-D-ribose 1-diphosphate + H2O (R01072, EC 2.4.2.14). Catalysed by amidophosphoribosyltransferase: purF (QYQ93_19380).
* Butanoyl-CoA <=> Crotonoyl-CoA. Butanoyl-CoA + NAD+ <=> Crotonoyl-CoA + NADH + H+ (R01171, EC 1.3.1.44). Catalysed by enoyl-[acyl-carrier protein] reductase / trans-2-enoyl-CoA reductase (NAD+): fabV (QYQ93_08970).
* Butanoyl-CoA <=> Crotonoyl-CoA. Butanoyl-CoA + FAD <=> FADH2 + Crotonoyl-CoA (R01175, EC 1.3.8.7). Catalysed by acyl-CoA dehydrogenase: QYQ93_18040.
* (S)-3-Hydroxybutanoyl-CoA <=> Acetoacetyl-CoA. (S)-3-Hydroxybutanoyl-CoA + NAD+ <=> Acetoacetyl-CoA + NADH + H+ (R01975, EC 1.1.1.35). Catalysed by 3-hydroxyacyl-CoA dehydrogenase / enoyl-CoA hydratase / 3-hydroxybutyryl-CoA epimerase / enoyl-CoA isomerase: fadB (QYQ93_08735).
* N-Acetylornithine <=> N-Acetyl-L-glutamate 5-semialdehyde. N-Acetylornithine + 2-Oxoglutarate <=> N-Acetyl-L-glutamate 5-semialdehyde + L-Glutamate (R02283, EC 2.6.1.11). Catalysed by acetylornithine/N-succinyldiaminopimelate aminotransferase: QYQ93_08985.
* (S)-3-Hydroxybutanoyl-CoA <=> Crotonoyl-CoA. (S)-3-Hydroxybutanoyl-CoA <=> Crotonoyl-CoA + H2O (R03026, EC 4.2.1.17). Catalysed by enoyl-CoA hydratase: QYQ93_14480; 3-hydroxyacyl-CoA dehydrogenase / enoyl-CoA hydratase / 3-hydroxybutyryl-CoA epimerase / enoyl-CoA isomerase: fadB.
* (S)-2-Methylbutanoyl-CoA <=> 2-Methylbut-2-enoyl-CoA. (S)-2-Methylbutanoyl-CoA + Acceptor <=> 2-Methylbut-2-enoyl-CoA + Reduced acceptor (R03172, EC 1.3.8.7). Catalysed by acyl-CoA dehydrogenase: QYQ93_18040.
* 5-Phosphoribosylamine <=> 5'-Phosphoribosylglycinamide. ATP + 5-Phosphoribosylamine + Glycine <=> ADP + Orthophosphate + 5'-Phosphoribosylglycinamide (R04144, EC 6.3.4.13). Catalysed by phosphoribosylamine---glycine ligase: purD (QYQ93_03925).
* 5'-Phosphoribosylglycinamide <=> 5'-Phosphoribosyl-N-formylglycinamide. 10-Formyltetrahydrofolate + 5'-Phosphoribosylglycinamide <=> Tetrahydrofolate + 5'-Phosphoribosyl-N-formylglycinamide (R04325, EC 2.1.2.2). Catalysed by phosphoribosylglycinamide formyltransferase 1: purN (QYQ93_20960).
* 5'-Phosphoribosyl-N-formylglycinamide <=> 2-(Formamido)-N1-(5'-phosphoribosyl)acetamidine. ATP + 5'-Phosphoribosyl-N-formylglycinamide + L-Glutamine + H2O <=> ADP + Orthophosphate + 2-(Formamido)-N1-(5'-phosphoribosyl)acetamidine + L-Glutamate (R04463, EC 6.3.5.3). Catalysed by phosphoribosylformylglycinamidine synthase: purL (QYQ93_23790).
* 2-(Formamido)-N1-(5'-phosphoribosyl)acetamidine <=> Aminoimidazole ribotide. ATP + 2-(Formamido)-N1-(5'-phosphoribosyl)acetamidine <=> ADP + Orthophosphate + Aminoimidazole ribotide (R04208, EC 6.3.3.1). Catalysed by phosphoribosylformylglycinamidine cyclo-ligase: purM (QYQ93_20955).
* 5-Carboxyamino-1-(5-phospho-D-ribosyl)imidazole <=> 1-(5-Phospho-D-ribosyl)-5-amino-4-imidazolecarboxylate (R07405, EC 5.4.99.18). Catalysed by 5-(carboxyamino)imidazole ribonucleotide mutase: purE (QYQ93_00460).
* 1-(5-Phospho-D-ribosyl)-5-amino-4-imidazolecarboxylate <=> 1-(5'-Phosphoribosyl)-5-amino-4-(N-succinocarboxamide)-imidazole. ATP + 1-(5-Phospho-D-ribosyl)-5-amino-4-imidazolecarboxylate + L-Aspartate <=> ADP + Orthophosphate + 1-(5'-Phosphoribosyl)-5-amino-4-(N-succinocarboxamide)-imidazole (R04591, EC 6.3.2.6). Catalysed by phosphoribosylaminoimidazole-succinocarboxamide synthase: purC (QYQ93_08205).
* 1-(5'-Phosphoribosyl)-5-amino-4-(N-succinocarboxamide)-imidazole <=> 1-(5'-Phosphoribosyl)-5-amino-4-imidazolecarboxamide. 1-(5'-Phosphoribosyl)-5-amino-4-(N-succinocarboxamide)-imidazole <=> Fumarate + 1-(5'-Phosphoribosyl)-5-amino-4-imidazolecarboxamide (R04559, EC 4.3.2.2). Catalysed by adenylosuccinate lyase: purB (QYQ93_17700).
* 1-(5'-Phosphoribosyl)-5-amino-4-imidazolecarboxamide <=> 1-(5'-Phosphoribosyl)-5-formamido-4-imidazolecarboxamide. 10-Formyltetrahydrofolate + 1-(5'-Phosphoribosyl)-5-amino-4-imidazolecarboxamide <=> Tetrahydrofolate + 1-(5'-Phosphoribosyl)-5-formamido-4-imidazolecarboxamide (R04560, EC 2.1.2.3). Catalysed by phosphoribosylaminoimidazolecarboxamide formyltransferase / IMP cyclohydrolase: purH.
* 5'-Phosphoribosylglycinamide <=> 5'-Phosphoribosyl-N-formylglycinamide. Formate + ATP + 5'-Phosphoribosylglycinamide <=> ADP + Orthophosphate + 5'-Phosphoribosyl-N-formylglycinamide (R06974, EC 6.3.1.21). Catalysed by phosphoribosylglycinamide formyltransferase 2: purT (QYQ93_23715).
* (2S,3S)-3-Hydroxy-2-methylbutanoyl-CoA <=> 2-Methylacetoacetyl-CoA. (2S,3S)-3-Hydroxy-2-methylbutanoyl-CoA + NAD+ <=> 2-Methylacetoacetyl-CoA + NADH + H+ (R04203, EC 1.1.1.35). Catalysed by 3-hydroxyacyl-CoA dehydrogenase / enoyl-CoA hydratase / 3-hydroxybutyryl-CoA epimerase / enoyl-CoA isomerase: fadB.
* (2S,3S)-3-Hydroxy-2-methylbutanoyl-CoA <=> 2-Methylbut-2-enoyl-CoA. (2S,3S)-3-Hydroxy-2-methylbutanoyl-CoA <=> 2-Methylbut-2-enoyl-CoA + H2O (R04204, EC 4.2.1.17). Catalysed by enoyl-CoA hydratase: QYQ93_14480; 3-hydroxyacyl-CoA dehydrogenase / enoyl-CoA hydratase / 3-hydroxybutyryl-CoA epimerase / enoyl-CoA isomerase: fadB.
* 2-Octaprenyl-6-methoxy-1,4-benzoquinone <=> 2-Octaprenyl-3-methyl-6-methoxy-1,4-benzoquinone. 2-Octaprenyl-6-methoxy-1,4-benzoquinone + S-Adenosyl-L-methionine <=> 2-Octaprenyl-3-methyl-6-methoxy-1,4-benzoquinone + S-Adenosyl-L-homocysteine (R04990). Catalysed by demethylmenaquinone methyltransferase / 2-methoxy-6-polyprenyl-1,4-benzoquinol methylase: ubiE.
* 2-Octaprenyl-3-methyl-5-hydroxy-6-methoxy-1,4-benzoquinone <=> Ubiquinone-8. 2-Octaprenyl-3-methyl-5-hydroxy-6-methoxy-1,4-benzoquinone + S-Adenosyl-L-methionine <=> Ubiquinone-8 + S-Adenosyl-L-homocysteine (R05614, EC 2.1.1.64). Catalysed by 2-polyprenyl-6-hydroxyphenyl methylase / 3-demethylubiquinone-9 3-methyltransferase: ubiG.
* Tabtoxinine-beta-lactam <=> N1-Acetyl-tabtoxinine-beta-lactam. Acetyl-CoA + Tabtoxinine-beta-lactam <=> CoA + N1-Acetyl-tabtoxinine-beta-lactam (R10893, EC 2.3.1.-). Catalysed by acetyltransferase: QYQ93_03785.
* UDP-glucose <=> D-Glucose 1-phosphate. UTP + D-Glucose 1-phosphate <=> Diphosphate + UDP-glucose (R00289, EC 2.7.7.9). Catalysed by UTP--glucose-1-phosphate uridylyltransferase: galU (QYQ93_15065).
* (S)-3-Methyl-2-oxopentanoic acid + Enzyme N6-(lipoyl)lysine <=> [Dihydrolipoyllysine-residue (2-methylpropanoyl)transferase] S-(2-methylbutanoyl)dihydrolipoyllysine + CO2 (R04225, EC 1.2.4.4). Catalysed by 2-oxoisovalerate dehydrogenase E1 component subunit alpha: QYQ93_18485.
* Enzyme N6-(dihydrolipoyl)lysine + NAD+ <=> Enzyme N6-(lipoyl)lysine + NADH + H+ (R07618, EC 1.8.1.4). Catalysed by dihydrolipoyl dehydrogenase: lpdA.

## Other genes on the map
* glpE (QYQ93_26565): thiosulfate sulfurtransferase [K02439; EC 2.8.1.1]
* plsX (QYQ93_21990): phosphate acyltransferase [K03621; EC 2.3.1.274]

## Modules complete in this genome
* Valine/isoleucine biosynthesis, pyruvate => valine / 2-oxobutanoate => isoleucine (M00019)
* Cysteine biosynthesis, serine => cysteine (M00021)
* Shikimate pathway, phosphoenolpyruvate + erythrose-4P => chorismate (M00022)
* Tryptophan biosynthesis, chorismate => tryptophan (M00023)
* Phenylalanine biosynthesis, chorismate => phenylpyruvate => phenylalanine (M00024)
* Riboflavin biosynthesis, plants and bacteria, GTP => riboflavin/FMN/FAD (M00125)
* Histidine biosynthesis, PRPP => histidine (M00026)
* Ubiquinone biosynthesis, prokaryotes, chorismate (+ polyprenyl-PP) => ubiquinol (M00117)
* Heme biosynthesis, plants and bacteria, glutamate => heme (M00121)
* C5 isoprenoid biosynthesis, non-mevalonate pathway (M00096)
* Leucine biosynthesis, 2-oxoisovalerate => 2-oxoisocaproate (M00432)
* dTDP-L-Rha biosynthesis, Glc-1P => dTDP-L-Rha (M00793)
